A KEGG organism pathway
Organism: Corynebacterium halotolerans (Prokaryotes > Bacteria > Actinomycetota > Corynebacterium) (part 2 of 2)
Genes are placed on KEGG's reference pathway by orthology. The organism may not use every step.

[Further reactions]
  (S)-3-Hydroxybutanoyl-CoA <=> Acetoacetyl-CoA. (S)-3-Hydroxybutanoyl-CoA + NADP+ <=> Acetoacetyl-CoA + NADPH + H+ (R01976, EC 1.1.1.157). Catalysed by 3-hydroxybutyryl-CoA dehydrogenase: A605_13675.
  4-Methylcatechol <=> 3-Methyl-cis,cis-hexadienedioate. 4-Methylcatechol + Oxygen <=> 3-Methyl-cis,cis-hexadienedioate (R05299, EC 1.13.11.1). Catalysed by catechol 1,2-dioxygenase: A605_11120.
  3-Methyl-cis,cis-hexadienedioate <=> 3-Methylmuconolactone (R09229, EC 5.5.1.1). Catalysed by muconate cycloisomerase: A605_11115.
  Oxaloacetate <=> Phosphoenolpyruvate. GTP + Oxaloacetate <=> GDP + Phosphoenolpyruvate + CO2 (R00431, EC 4.1.1.32). Catalysed by phosphoenolpyruvate carboxykinase (GTP): A605_12990.
  Oxaloacetate <=> Phosphoenolpyruvate. ITP + Oxaloacetate <=> IDP + Phosphoenolpyruvate + CO2 (R00726, EC 4.1.1.32). Catalysed by phosphoenolpyruvate carboxykinase (GTP): A605_12990.
  L-Glutamate <=> L-Glutamine. 2 L-Glutamate + NADP+ <=> L-Glutamine + 2-Oxoglutarate + NADPH + H+ (R00114, EC 1.4.1.13). Catalysed by glutamate synthase (NADPH) large chain: A605_01255; glutamate synthase (NADPH) small chain: gltD.
  2-Oxoglutarate <=> Succinyl-CoA. 2-Oxoglutarate + CoA + NAD+ <=> Succinyl-CoA + CO2 + NADH + H+ (R08549, EC 1.2.1.105). Catalysed by dihydrolipoyl dehydrogenase: A605_01885; multifunctional 2-oxoglutarate metabolism enzyme: kgd (A605_05715).
  L-Glutamate <=> L-Glutamyl-tRNA(Glu). tRNA(Glu) + L-Glutamate + ATP <=> L-Glutamyl-tRNA(Glu) + Diphosphate + AMP (R05578, EC 6.1.1.17). Catalysed by glutamyl-tRNA synthetase: A605_01450, gltX (A605_06590).
  L-Glutamyl-tRNA(Glu) <=> (S)-4-Amino-5-oxopentanoate. L-Glutamyl-tRNA(Glu) + NADPH + H+ <=> (S)-4-Amino-5-oxopentanoate + tRNA(Glu) + NADP+ (R04109, EC 1.2.1.70). Catalysed by glutamyl-tRNA reductase: hemA (A605_02035).
  (S)-4-Amino-5-oxopentanoate <=> 5-Aminolevulinate. 5-Aminolevulinate <=> (S)-4-Amino-5-oxopentanoate (R02272, EC 5.4.3.8). Catalysed by glutamate-1-semialdehyde 2,1-aminomutase: A605_02110.
  5-Aminolevulinate <=> Porphobilinogen. 2 5-Aminolevulinate <=> Porphobilinogen + 2 H2O (R00036, EC 4.2.1.24). Catalysed by porphobilinogen synthase: A605_02055.
  Porphobilinogen <=> Hydroxymethylbilane. 4 Porphobilinogen + H2O <=> Hydroxymethylbilane + 4 Ammonia (R00084, EC 2.5.1.61). Catalysed by hydroxymethylbilane synthase: hemC (A605_02040).
  Hydroxymethylbilane <=> Uroporphyrinogen III. Hydroxymethylbilane <=> Uroporphyrinogen III + H2O (R03165, EC 4.2.1.75). Catalysed by uroporphyrinogen III methyltransferase / synthase: A605_02050.
  Uroporphyrinogen III <=> Precorrin 2. 2 S-Adenosyl-L-methionine + Uroporphyrinogen III <=> 2 S-Adenosyl-L-homocysteine + Precorrin 2 (R03194, EC 2.1.1.107). Catalysed by uroporphyrin-III C-methyltransferase: A605_08705; uroporphyrinogen III methyltransferase / synthase: A605_02050.
  Isocitrate <=> Glyoxylate. Isocitrate <=> Succinate + Glyoxylate (R00479, EC 4.1.3.1). Catalysed by isocitrate/methylisocitrate lyase: A605_04580.
  3-Phospho-D-glycerate <=> 3-Phosphonooxypyruvate. 3-Phospho-D-glycerate + NAD+ <=> 3-Phosphonooxypyruvate + NADH + H+ (R01513, EC 1.1.1.95). Catalysed by D-3-phosphoglycerate dehydrogenase / 2-oxoglutarate reductase: A605_06495.
  D-Fructose 6-phosphate <=> D-Fructose 1,6-bisphosphate. Diphosphate + D-Fructose 6-phosphate <=> Orthophosphate + D-Fructose 1,6-bisphosphate (R00764, EC 2.7.1.90). Catalysed by ATP-dependent phosphofructokinase / diphosphate-dependent phosphofructokinase: A605_06380.
  D-Ribose 5-phosphate <=> 5-Phospho-alpha-D-ribose 1-diphosphate. ATP + D-Ribose 5-phosphate <=> AMP + 5-Phospho-alpha-D-ribose 1-diphosphate (R01049, EC 2.7.6.1). Catalysed by ribose-phosphate pyrophosphokinase: A605_04790.
  L-Serine <=> O-Acetyl-L-serine. L-Serine + Acetyl-CoA <=> O-Acetyl-L-serine + CoA (R00586, EC 2.3.1.30). Catalysed by serine O-acetyltransferase: A605_11755.
  Hydrogen sulfide + O-Acetyl-L-serine <=> Acetate + L-Cysteine. O-Acetyl-L-serine + Hydrogen sulfide <=> L-Cysteine + Acetate (R00897, EC 2.5.1.47). Catalysed by cysteine synthase: A605_11750.
  L-Serine <=> 5,10-Methylenetetrahydromethanopterin. L-Serine + 5,6,7,8-Tetrahydromethanopterin <=> 5,10-Methylenetetrahydromethanopterin + Glycine + H2O (R09099, EC 2.1.2.1). Catalysed by glycine hydroxymethyltransferase: A605_04955.
  2-Phospho-D-glycerate <=> 3-Phospho-D-glycerate (R01518, EC 5.4.2.11). Catalysed by 2,3-bisphosphoglycerate-dependent phosphoglycerate mutase: gpmA (A605_01975).
  alpha-D-Glucose 6-phosphate <=> beta-D-Fructose 6-phosphate (R02740, EC 5.3.1.9). Catalysed by glucose-6-phosphate isomerase: pgi.
  Toluate <=> cis-1,2-Dihydroxy-4-methylcyclohexa-3,5-diene-1-carboxylate. Toluate + Oxygen + NADPH + H+ <=> cis-1,2-Dihydroxy-4-methylcyclohexa-3,5-diene-1-carboxylate + NADP+ (R05291, EC 1.14.12.-). Catalysed by benzoate/toluate 1,2-dioxygenase subunit alpha: A605_11125; benzoate/toluate 1,2-dioxygenase subunit beta: A605_11130; benzoate/toluate 1,2-dioxygenase reductase component: A605_11135.
  cis-1,2-Dihydroxy-4-methylcyclohexa-3,5-diene-1-carboxylate <=> 4-Methylcatechol. cis-1,2-Dihydroxy-4-methylcyclohexa-3,5-diene-1-carboxylate + NADP+ <=> 4-Methylcatechol + CO2 + NADPH + H+ (R05293, EC 1.3.1.67). Catalysed by dihydroxycyclohexadiene carboxylate dehydrogenase: benD.
  Benzene-1,2,4-triol <=> 2-Maleylacetate. Benzene-1,2,4-triol + Oxygen <=> 2-Maleylacetate (R03891, EC 1.13.11.37). Catalysed by hydroxyquinol 1,2-dioxygenase: A605_00655.
  Benzene-1,2,4-triol <=> 3-Hydroxy-cis,cis-muconate. Benzene-1,2,4-triol + Oxygen <=> 3-Hydroxy-cis,cis-muconate (R04061, EC 1.13.11.37). Catalysed by hydroxyquinol 1,2-dioxygenase: A605_00655.
  2,5-Dihydroxybenzoate <=> Maleylpyruvate. 2,5-Dihydroxybenzoate + Oxygen <=> Maleylpyruvate (R02656, EC 1.13.11.4). Catalysed by gentisate 1,2-dioxygenase: A605_04720.
  Maleylpyruvate <=> 3-Fumarylpyruvate (R03868, EC 5.2.1.4). Catalysed by maleylpyruvate isomerase: A605_04710.
  3-Fumarylpyruvate <=> Fumarate + Pyruvate. 3-Fumarylpyruvate + H2O <=> Fumarate + Pyruvate (R01085, EC 3.7.1.5). Catalysed by acylpyruvate hydrolase: A605_04715.
  Phenol <=> Catechol. Phenol + Oxygen + NADPH + H+ <=> Catechol + NADP+ + H2O (R00815, EC 1.14.13.7). Catalysed by phenol 2-monooxygenase (NADPH): A605_03340.
  3,4-Dihydroxybenzoate <=> 3-Carboxy-cis,cis-muconate. 3,4-Dihydroxybenzoate + Oxygen <=> 3-Carboxy-cis,cis-muconate (R01631, EC 1.13.11.3). Catalysed by protocatechuate 3,4-dioxygenase, alpha subunit: A605_11095; protocatechuate 3,4-dioxygenase, beta subunit: A605_11100.
  Formate <=> CO2. Formate + NAD+ <=> H+ + CO2 + NADH (R00519, EC 1.17.1.9). Catalysed by formate dehydrogenase major subunit: A605_05315, A605_05320; formate dehydrogenase iron-sulfur subunit: A605_05325.
  4-Hydroxybenzoate <=> 3,4-Dihydroxybenzoate. 4-Hydroxybenzoate + Oxygen + NADPH + H+ <=> 3,4-Dihydroxybenzoate + NADP+ + H2O (R01298, EC 1.14.13.2). Catalysed by p-hydroxybenzoate 3-monooxygenase: A605_11080.
  3-Hydroxybenzoate <=> 2,5-Dihydroxybenzoate. 3-Hydroxybenzoate + Oxygen + NADH + H+ <=> 2,5-Dihydroxybenzoate + NAD+ + H2O (R02589, EC 1.14.13.24). Catalysed by 3-hydroxybenzoate 6-monooxygenase: A605_04735.
  Benzoate <=> (1R,6S)-1,6-Dihydroxycyclohexa-2,4-diene-1-carboxylate. Benzoate + NADPH + H+ + Oxygen <=> (1R,6S)-1,6-Dihydroxycyclohexa-2,4-diene-1-carboxylate + NADP+ (R05622, EC 1.14.12.10). Catalysed by benzoate/toluate 1,2-dioxygenase subunit alpha: A605_11125; benzoate/toluate 1,2-dioxygenase subunit beta: A605_11130; benzoate/toluate 1,2-dioxygenase reductase component: A605_11135.
  2,3-Dihydroxytoluene <=> 2-Hydroxy-6-keto-2,4-heptadienoate. 2,3-Dihydroxytoluene + Oxygen <=> 2-Hydroxy-6-keto-2,4-heptadienoate (R04089, EC 1.13.11.2). Catalysed by catechol 2,3-dioxygenase: A605_06400.
  3-Cresol <=> 2,3-Dihydroxytoluene. 3-Cresol + Oxygen + NADPH + H+ <=> 2,3-Dihydroxytoluene + NADP+ + H2O (R03566, EC 1.14.13.7). Catalysed by phenol 2-monooxygenase (NADPH): A605_03340.
  D-Gluconic acid <=> 6-Phospho-D-gluconate. ATP + D-Gluconic acid <=> ADP + 6-Phospho-D-gluconate (R01737, EC 2.7.1.12). Catalysed by gluconokinase: A605_11480; gluconokinase: A605_13735.
  L-Aspartate 4-semialdehyde <=> (2S,4S)-4-Hydroxy-2,3,4,5-tetrahydrodipicolinate. L-Aspartate 4-semialdehyde + Pyruvate <=> (2S,4S)-4-Hydroxy-2,3,4,5-tetrahydrodipicolinate + H2O (R10147, EC 4.3.3.7). Catalysed by 4-hydroxy-tetrahydrodipicolinate synthase: A605_08545.
  L-2,4-Diaminobutanoate <=> 1,3-Diaminopropane. L-2,4-Diaminobutanoate <=> 1,3-Diaminopropane + CO2 (R07650, EC 4.1.1.86). Catalysed by L-2,4-diaminobutyrate decarboxylase: A605_02525.
  2-Oxohept-3-enedioate <=> 2,4-Dihydroxyhept-2-enedioate. 2-Oxohept-3-enedioate + H2O <=> 2,4-Dihydroxyhept-2-enedioate (R04132, EC 4.2.1.-). Catalysed by 2-oxo-hept-3-ene-1,7-dioate hydratase: A605_03310.
  Xanthine <=> Urate. Xanthine + NAD+ + H2O <=> Urate + NADH + H+ (R02103, EC 1.17.1.4). Catalysed by xanthine dehydrogenase YagR molybdenum-binding subunit: A605_09885; xanthine dehydrogenase YagS FAD-binding subunit: A605_09890; xanthine dehydrogenase YagT iron-sulfur-binding subunit: A605_09895.
  Urea <=> HCO3- + Ammonia. Urea + 2 H2O <=> HCO3- + 2 Ammonia (R13420, EC 3.5.1.5). Catalysed by urease subunit alpha: ureC (A605_09725); urease subunit beta: A605_09720; urease subunit gamma: A605_09715.
  Ammonia <=> L-Glutamine. ATP + L-Glutamate + Ammonia <=> ADP + Orthophosphate + L-Glutamine (R00253, EC 6.3.1.2). Catalysed by glutamine synthetase: A605_09710, A605_09815, A605_09925.
  Acrylic acid <=> Acrylamide. Acrylic acid + Ammonia <=> Acrylamide + H2O (R05551, EC 3.5.1.4). Catalysed by amidase: A605_13220.
  3'-Phosphoadenylyl sulfate <=> Adenylyl sulfate. 3'-Phosphoadenylyl sulfate + H2O <=> Adenylyl sulfate + Orthophosphate (R00508, EC 3.1.3.7). Catalysed by 3'(2'), 5'-bisphosphate nucleotidase: A605_04175; bifunctional oligoribonuclease and PAP phosphatase NrnA: A605_08620.
  O-Succinyl-L-homoserine + Hydrogen sulfide <=> L-Homocysteine + Succinate (R01288, EC 2.5.1.48). Catalysed by cystathionine gamma-synthase: A605_11295.
  3-Oxoadipate <=> 2-Maleylacetate. 3-Oxoadipate + NAD+ <=> 2-Maleylacetate + NADH + H+ (R02988, EC 1.3.1.32). Catalysed by maleylacetate reductase: A605_00650, A605_02890.
  3-Oxoadipate <=> 2-Maleylacetate. 3-Oxoadipate + NADP+ <=> 2-Maleylacetate + NADPH + H+ (R02989, EC 1.3.1.32). Catalysed by maleylacetate reductase: A605_00650, A605_02890.
  Thiosulfate <=> Sulfite. Thiosulfate + Cyanide ion <=> Sulfite + Thiocyanate (R01931, EC 2.8.1.1). Catalysed by thiosulfate/3-mercaptopyruvate sulfurtransferase: A605_03380, A605_04490, A605_12590.
  D-Glucose 1-phosphate <=> UDP-glucose. UTP + D-Glucose 1-phosphate <=> Diphosphate + UDP-glucose (R00289, EC 2.7.7.9). Catalysed by UTP--glucose-1-phosphate uridylyltransferase: A605_04385, A605_10200.
  UDP-glucose <=> UDP-glucuronate. UDP-glucose + H2O + 2 NAD+ <=> UDP-glucuronate + 2 NADH + 2 H+ (R00286, EC 1.1.1.22). Catalysed by UDPglucose 6-dehydrogenase: A605_12885.
  O-Phospho-L-serine <=> L-Serine. O-Phospho-L-serine + H2O <=> L-Serine + Orthophosphate (R00582, EC 3.1.3.3). Catalysed by phosphoserine phosphatase: A605_11630.
  Ethanol <=> Acetaldehyde. Ethanol + NADP+ <=> Acetaldehyde + NADPH + H+ (R00746, EC 1.1.1.2). Catalysed by alcohol dehydrogenase (NADP+): A605_01160.
  D-Fructose 1-phosphate <=> Glycerone phosphate. D-Fructose 1-phosphate <=> Glycerone phosphate + D-Glyceraldehyde (R02568, EC 4.1.2.13). Catalysed by fructose-bisphosphate aldolase, class II: A605_12565.
  beta-D-Glucose <=> beta-D-Glucose 6-phosphate. ATP + beta-D-Glucose <=> ADP + beta-D-Glucose 6-phosphate (R01600, EC 2.7.1.2). Catalysed by glucokinase: A605_09585.
  beta-D-Glucose <=> beta-D-Glucose 6-phosphate. Polyphosphate + beta-D-Glucose <=> Polyphosphate + beta-D-Glucose 6-phosphate (R02187, EC 2.7.1.63). Catalysed by polyphosphate glucokinase: A605_08245.
  alpha-D-Glucose <=> alpha-D-Glucose 6-phosphate. ATP + alpha-D-Glucose <=> ADP + alpha-D-Glucose 6-phosphate (R01786, EC 2.7.1.2). Catalysed by glucokinase: A605_09585.
  alpha-D-Glucose <=> alpha-D-Glucose 6-phosphate. Polyphosphate + alpha-D-Glucose <=> Polyphosphate + alpha-D-Glucose 6-phosphate (R02189, EC 2.7.1.63). Catalysed by polyphosphate glucokinase: A605_08245.
  D-Glucose 1-phosphate <=> alpha-D-Glucose 6-phosphate (R00959, EC 5.4.2.2). Catalysed by phosphoglucomutase: A605_11705.
  Benzoyl phosphate <=> Benzoate. Benzoyl phosphate + H2O <=> Benzoate + Orthophosphate (R01421, EC 3.6.1.7). Catalysed by acylphosphatase: A605_09070.
  D-Glucuronate <=> D-Fructuronate (R01482, EC 5.3.1.12). Catalysed by glucuronate isomerase: A605_11465.
  L-Homoserine <=> O-Phospho-L-homoserine. ATP + L-Homoserine <=> ADP + O-Phospho-L-homoserine (R01771, EC 2.7.1.39). Catalysed by homoserine kinase: A605_06020.
  O-Phospho-L-homoserine <=> L-Threonine. O-Phospho-L-homoserine + H2O <=> L-Threonine + Orthophosphate (R01466, EC 4.2.3.1). Catalysed by threonine synthase: A605_09850, A605_09855.
  L-Homoserine <=> L-Aspartate 4-semialdehyde. L-Homoserine + NAD+ <=> L-Aspartate 4-semialdehyde + NADH + H+ (R01773, EC 1.1.1.3). Catalysed by homoserine dehydrogenase: A605_06015.
  L-Homoserine <=> L-Aspartate 4-semialdehyde. L-Homoserine + NADP+ <=> L-Aspartate 4-semialdehyde + NADPH + H+ (R01775, EC 1.1.1.3). Catalysed by homoserine dehydrogenase: A605_06015.
  L-Homoserine <=> O-Succinyl-L-homoserine. Succinyl-CoA + L-Homoserine <=> CoA + O-Succinyl-L-homoserine (R01777, EC 2.3.1.46). Catalysed by homoserine O-acetyltransferase/O-succinyltransferase: metX (A605_03110), A605_09965.
  Androstenedione <=> Androsta-1,4-diene-3,17-dione. Androstenedione + Acceptor <=> Androsta-1,4-diene-3,17-dione + Reduced acceptor (R09884, EC 1.3.99.4). Catalysed by 3-oxosteroid 1-dehydrogenase: A605_01175.
  (S)-Lactate <=> Pyruvate. (S)-Lactate + NAD+ <=> Pyruvate + NADH + H+ (R00703, EC 1.1.1.27). Catalysed by L-lactate dehydrogenase: ldh (A605_13260).
  D-Mannonate <=> D-Fructuronate. D-Mannonate + NAD+ <=> D-Fructuronate + NADH + H+ (R02454, EC 1.1.1.57). Catalysed by fructuronate reductase: A605_11470.
  N-Succinyl-LL-2,6-diaminoheptanedioate <=> LL-2,6-Diaminoheptanedioate. N-Succinyl-LL-2,6-diaminoheptanedioate + H2O <=> Succinate + LL-2,6-Diaminoheptanedioate (R02734, EC 3.5.1.18). Catalysed by succinyl-diaminopimelate desuccinylase: A605_05620.
  LL-2,6-Diaminoheptanedioate <=> meso-2,6-Diaminoheptanedioate (R02735, EC 5.1.1.7). Catalysed by diaminopimelate epimerase: dapF (A605_08415).
  meso-2,6-Diaminoheptanedioate <=> L-Lysine. meso-2,6-Diaminoheptanedioate <=> L-Lysine + CO2 (R00451, EC 4.1.1.20). Catalysed by diaminopimelate decarboxylase: A605_06005.
  Vanillate <=> 3,4-Dihydroxybenzoate. Vanillate + Oxygen + NADH + H+ <=> 3,4-Dihydroxybenzoate + NAD+ + H2O + Formaldehyde (R05274, EC 1.14.13.82). Catalysed by vanillate monooxygenase: A605_00720; vanillate monooxygenase ferredoxin subunit: A605_00715.
  D-Fructose <=> D-Fructose 1-phosphate. Protein N(pi)-phospho-L-histidine + D-Fructose <=> Protein histidine + D-Fructose 1-phosphate (R03232, EC 2.7.1.202). Catalysed by fructose PTS system EIIBC or EIIC component: A605_08380.
  2-Carboxy-2,5-dihydro-5-oxofuran-2-acetate <=> 3-Carboxy-cis,cis-muconate (R03307, EC 5.5.1.2). Catalysed by 3-carboxy-cis,cis-muconate cycloisomerase: A605_11090.
  2-Carboxy-2,5-dihydro-5-oxofuran-2-acetate <=> 2-Oxo-2,3-dihydrofuran-5-acetate. 2-Carboxy-2,5-dihydro-5-oxofuran-2-acetate <=> 2-Oxo-2,3-dihydrofuran-5-acetate + CO2 (R03470, EC 4.1.1.44). Catalysed by 4-carboxymuconolactone decarboxylase: A605_11085.
  D-Allose 6-phosphate <=> D-Allulose 6-phosphate (R09030, EC 5.3.1.6). Catalysed by ribose 5-phosphate isomerase B: A605_11185.
  3-Hydroxy-3-(4-methylpent-3-en-1-yl)glutaryl-CoA <=> 7-Methyl-3-oxo-6-octenoyl-CoA. 3-Hydroxy-3-(4-methylpent-3-en-1-yl)glutaryl-CoA <=> 7-Methyl-3-oxo-6-octenoyl-CoA + Acetate (R08090, EC 4.1.3.4). Catalysed by hydroxymethylglutaryl-CoA lyase: A605_00750, A605_03280.
  2-Chloromaleylacetate <=> 2-Maleylacetate. 2-Chloromaleylacetate + NADH <=> 2-Maleylacetate + NAD+ + Cl- (R05355, EC 1.3.1.32). Catalysed by maleylacetate reductase: A605_00650, A605_02890.
  O-Phospho-L-serine <=> 3-Phosphonooxypyruvate. O-Phospho-L-serine + 2-Oxoglutarate <=> 3-Phosphonooxypyruvate + L-Glutamate (R04173, EC 2.6.1.52). Catalysed by phosphoserine aminotransferase: A605_04105.
  2,3,4,5-Tetrahydrodipicolinate <=> (2S,4S)-4-Hydroxy-2,3,4,5-tetrahydrodipicolinate. 2,3,4,5-Tetrahydrodipicolinate + NAD+ + H2O <=> (2S,4S)-4-Hydroxy-2,3,4,5-tetrahydrodipicolinate + NADH + H+ (R04198, EC 1.17.1.8). Catalysed by 4-hydroxy-tetrahydrodipicolinate reductase: A605_08555.
  2,3,4,5-Tetrahydrodipicolinate <=> (2S,4S)-4-Hydroxy-2,3,4,5-tetrahydrodipicolinate. 2,3,4,5-Tetrahydrodipicolinate + NADP+ + H2O <=> (2S,4S)-4-Hydroxy-2,3,4,5-tetrahydrodipicolinate + NADPH + H+ (R04199, EC 1.17.1.8). Catalysed by 4-hydroxy-tetrahydrodipicolinate reductase: A605_08555.
  3-Chloro-cis,cis-muconate <=> Protoanemonin. 3-Chloro-cis,cis-muconate <=> Protoanemonin + Hydrochloric acid + CO2 (R05390, EC 5.5.1.1). Catalysed by muconate cycloisomerase: A605_11115.
  2-Bromomaleylacetate <=> 2-Maleylacetate. 2-Bromomaleylacetate + NADH + H+ <=> 2-Maleylacetate + NAD+ + Bromide (R07781, EC 1.3.1.32). Catalysed by maleylacetate reductase: A605_00650, A605_02890.
  2,3,4,5-Tetrahydrodipicolinate <=> N-Succinyl-2-L-amino-6-oxoheptanedioate. Succinyl-CoA + 2,3,4,5-Tetrahydrodipicolinate + H2O <=> CoA + N-Succinyl-2-L-amino-6-oxoheptanedioate (R04365, EC 2.3.1.117). Catalysed by 2,3,4,5-tetrahydropyridine-2,6-dicarboxylate N-succinyltransferase: A605_05605, A605_05615.
  N-Succinyl-LL-2,6-diaminoheptanedioate <=> N-Succinyl-2-L-amino-6-oxoheptanedioate. N-Succinyl-LL-2,6-diaminoheptanedioate + 2-Oxoglutarate <=> N-Succinyl-2-L-amino-6-oxoheptanedioate + L-Glutamate (R04475, EC 2.6.1.17). Catalysed by acetylornithine/N-succinyldiaminopimelate aminotransferase: argD (A605_06860); N-succinyldiaminopimelate aminotransferase: A605_04010.
  3-Sulfocatechol <=> 2-Hydroxymuconate. 3-Sulfocatechol + Oxygen + H2O <=> 2-Hydroxymuconate + Sulfite (R07795, EC 1.13.11.2). Catalysed by catechol 2,3-dioxygenase: A605_06400.
  Chloroacetaldehyde <=> Chloroacetic acid. Chloroacetaldehyde + NAD+ + H2O <=> Chloroacetic acid + NADH + H+ (R05286, EC 1.2.1.3). Catalysed by aldehyde dehydrogenase (NAD+): A605_00840, A605_02615.
  4-Methylmuconolactone <=> 3-Methyl-cis,cis-hexadienedioate (R05300, EC 5.5.1.1). Catalysed by muconate cycloisomerase: A605_11115.
  trans-3-Chloroallyl aldehyde <=> trans-3-Chloroacrylic acid. trans-3-Chloroallyl aldehyde + H2O <=> trans-3-Chloroacrylic acid + 2 H+ (R05237, EC 1.2.1.3). Catalysed by aldehyde dehydrogenase (NAD+): A605_00840, A605_02615.
  cis-3-Chloroallyl aldehyde <=> cis-3-Chloroacrylic acid. cis-3-Chloroallyl aldehyde + H2O <=> cis-3-Chloroacrylic acid + 2 H+ (R05238, EC 1.2.1.3). Catalysed by aldehyde dehydrogenase (NAD+): A605_00840, A605_02615.
  2,4-Dichlorophenol <=> 3,5-Dichlorocatechol. 2,4-Dichlorophenol + Oxygen + NADPH + H+ <=> 3,5-Dichlorocatechol + NADP+ + H2O (R03997, EC 1.14.13.20). Catalysed by 2,4-dichlorophenol 6-monooxygenase: A605_00660, A605_12305.
  3-Vinylcatechol <=> 2-Hydroxy-6-oxoocta-2,4,7-trienoate. 3-Vinylcatechol + Oxygen <=> 2-Hydroxy-6-oxoocta-2,4,7-trienoate (R05404, EC 1.13.11.2). Catalysed by catechol 2,3-dioxygenase: A605_06400.
  Phenylpropanoate <=> cis-3-(Carboxy-ethyl)-3,5-cyclo-hexadiene-1,2-diol. Phenylpropanoate + Oxygen + NADH + H+ <=> cis-3-(Carboxy-ethyl)-3,5-cyclo-hexadiene-1,2-diol + NAD+ (R06782, EC 1.14.12.19). Catalysed by 3-phenylpropionate/trans-cinnamate dioxygenase ferredoxin reductase component: A605_02625, A605_07205; 3-phenylpropionate/trans-cinnamate dioxygenase ferredoxin component: A605_13885.
  4-Chlorophenol <=> 4-Chlorocatechol. 4-Chlorophenol + Oxygen + NADPH + H+ <=> 4-Chlorocatechol + NADP+ + H2O (R05441, EC 1.14.13.20). Catalysed by 2,4-dichlorophenol 6-monooxygenase: A605_00660, A605_12305.
  4-Chlorocatechol <=> 3-Chloro-cis,cis-muconate. 4-Chlorocatechol + Oxygen <=> 3-Chloro-cis,cis-muconate (R04258, EC 1.13.11.1). Catalysed by catechol 1,2-dioxygenase: A605_11120.
  4-Chlorocatechol <=> 5-Chloro-2-hydroxymuconic semialdehyde. 4-Chlorocatechol + Oxygen <=> 5-Chloro-2-hydroxymuconic semialdehyde (R05406, EC 1.13.11.2). Catalysed by catechol 2,3-dioxygenase: A605_06400.
  D-Mannonate <=> 2-Dehydro-3-deoxy-D-gluconate. D-Mannonate <=> 2-Dehydro-3-deoxy-D-gluconate + H2O (R05606, EC 4.2.1.8). Catalysed by mannonate dehydratase: A605_11475.
  2,5-Dichloro-4-oxohex-2-enedioate <=> 2-Chloro-3-oxoadipate. 2,5-Dichloro-4-oxohex-2-enedioate + 2 NADH + 2 H+ <=> 2-Chloro-3-oxoadipate + Hydrochloric acid + 2 NAD+ (R06848, EC 1.3.1.32). Catalysed by maleylacetate reductase: A605_00650, A605_02890.
  2-Phenylacetamide <=> Phenylacetic acid. 2-Phenylacetamide + H2O <=> Phenylacetic acid + Ammonia (R02540, EC 3.5.1.4). Catalysed by amidase: A605_13220.
  Benzamide <=> Benzoate. Benzamide + H2O <=> Benzoate + Ammonia (R05590, EC 3.5.1.4). Catalysed by amidase: A605_13220.
  Trinitrotoluene <=> 4-Hydroxylamino-2,6-dinitrotoluene. Trinitrotoluene + 2 NADPH + 2 H+ <=> 4-Hydroxylamino-2,6-dinitrotoluene + 2 NADP+ + H2O (R08014, EC 1.-.-.-). Catalysed by N-ethylmaleimide reductase: A605_02150, A605_05100.
  Trinitrotoluene <=> 4-Hydroxylamino-2,6-dinitrotoluene. Trinitrotoluene + 2 NADH + 2 H+ <=> 4-Hydroxylamino-2,6-dinitrotoluene + 2 NAD+ + H2O (R08017, EC 1.-.-.-). Catalysed by N-ethylmaleimide reductase: A605_02150, A605_05100.
  Trinitrotoluene <=> 2-Hydroxylamino-4,6-dinitrotoluene. Trinitrotoluene + 2 NADH + 2 H+ <=> 2-Hydroxylamino-4,6-dinitrotoluene + 2 NAD+ + H2O (R08042, EC 1.-.-.-). Catalysed by N-ethylmaleimide reductase: A605_02150, A605_05100.
  2-Fluorobenzoate <=> 2-Fluorocyclohexadiene-cis,cis-1,2-diol-1-carboxylate. 2-Fluorobenzoate + NADH + H+ + Oxygen <=> 2-Fluorocyclohexadiene-cis,cis-1,2-diol-1-carboxylate + NAD+ (R08100, EC 1.14.12.10). Catalysed by benzoate/toluate 1,2-dioxygenase subunit alpha: A605_11125; benzoate/toluate 1,2-dioxygenase subunit beta: A605_11130; benzoate/toluate 1,2-dioxygenase reductase component: A605_11135.
  2-Fluorobenzoate <=> 6-Fluorocyclohexadiene-cis,cis-1,2-diol-1-carboxylate. 2-Fluorobenzoate + NADH + H+ + Oxygen <=> 6-Fluorocyclohexadiene-cis,cis-1,2-diol-1-carboxylate + NAD+ (R08101, EC 1.14.12.10). Catalysed by benzoate/toluate 1,2-dioxygenase subunit alpha: A605_11125; benzoate/toluate 1,2-dioxygenase subunit beta: A605_11130; benzoate/toluate 1,2-dioxygenase reductase component: A605_11135.
  3-Fluorocatechol <=> 2-Fluoro-cis,cis-muconate. 3-Fluorocatechol + Oxygen <=> 2-Fluoro-cis,cis-muconate (R08114, EC 1.13.11.1). Catalysed by catechol 1,2-dioxygenase: A605_11120.
  4-Fluorocatechol <=> 3-Fluoro-cis,cis-muconate. 4-Fluorocatechol + Oxygen <=> 3-Fluoro-cis,cis-muconate (R08115, EC 1.13.11.1). Catalysed by catechol 1,2-dioxygenase: A605_11120.
  3-Fluoro-cis,cis-muconate <=> 4-Fluoromuconolactone (R08116, EC 5.5.1.1). Catalysed by muconate cycloisomerase: A605_11115.
  3-Fluorobenzoate <=> 3-Fluorocyclohexadiene-cis,cis-1,2-diol-1-carboxylate. 3-Fluorobenzoate + NADH + Oxygen + H+ <=> 3-Fluorocyclohexadiene-cis,cis-1,2-diol-1-carboxylate + NAD+ (R08108, EC 1.14.12.10). Catalysed by benzoate/toluate 1,2-dioxygenase subunit alpha: A605_11125; benzoate/toluate 1,2-dioxygenase subunit beta: A605_11130; benzoate/toluate 1,2-dioxygenase reductase component: A605_11135.
  3-Fluorocyclohexadiene-cis,cis-1,2-diol-1-carboxylate <=> 3-Fluorocatechol. 3-Fluorocyclohexadiene-cis,cis-1,2-diol-1-carboxylate + NAD+ <=> 3-Fluorocatechol + NADH + CO2 + H+ (R08111, EC 1.3.1.25). Catalysed by dihydroxycyclohexadiene carboxylate dehydrogenase: benD.
  3-Fluorobenzoate <=> 5-Fluorocyclohexadiene-cis,cis-1,2-diol-1-carboxylate. 3-Fluorobenzoate + NADH + H+ + Oxygen <=> 5-Fluorocyclohexadiene-cis,cis-1,2-diol-1-carboxylate + NAD+ (R08109, EC 1.14.12.10). Catalysed by benzoate/toluate 1,2-dioxygenase subunit alpha: A605_11125; benzoate/toluate 1,2-dioxygenase subunit beta: A605_11130; benzoate/toluate 1,2-dioxygenase reductase component: A605_11135.
  5-Fluorocyclohexadiene-cis,cis-1,2-diol-1-carboxylate <=> 4-Fluorocatechol. 5-Fluorocyclohexadiene-cis,cis-1,2-diol-1-carboxylate + NAD+ <=> 4-Fluorocatechol + NADH + CO2 + H+ (R08112, EC 1.3.1.25). Catalysed by dihydroxycyclohexadiene carboxylate dehydrogenase: benD.
  4-Fluorobenzoate <=> 4-Fluorocyclohexadiene-cis,cis-1,2-diol-1-carboxylate. 4-Fluorobenzoate + NADH + H+ + Oxygen <=> 4-Fluorocyclohexadiene-cis,cis-1,2-diol-1-carboxylate + NAD+ (R08110, EC 1.14.12.10). Catalysed by benzoate/toluate 1,2-dioxygenase subunit alpha: A605_11125; benzoate/toluate 1,2-dioxygenase subunit beta: A605_11130; benzoate/toluate 1,2-dioxygenase reductase component: A605_11135.
  4-Fluorocyclohexadiene-cis,cis-1,2-diol-1-carboxylate <=> 4-Fluorocatechol. 4-Fluorocyclohexadiene-cis,cis-1,2-diol-1-carboxylate + NAD+ <=> 4-Fluorocatechol + NADH + CO2 + H+ (R08113, EC 1.3.1.25). Catalysed by dihydroxycyclohexadiene carboxylate dehydrogenase: benD.
  Tetrachlorocatechol <=> Tetrachloro-cis,cis-muconate. Tetrachlorocatechol + Oxygen <=> Tetrachloro-cis,cis-muconate (R09134, EC 1.13.11.1). Catalysed by catechol 1,2-dioxygenase: A605_11120.
  2,3,5-Trichloromaleylacetate <=> 2,4-Dichloro-3-oxoadipate. 2,3,5-Trichloromaleylacetate + 2 NADH + 2 H+ <=> 2,4-Dichloro-3-oxoadipate + 2 NAD+ + Hydrochloric acid (R09137, EC 1.3.1.32). Catalysed by maleylacetate reductase: A605_00650, A605_02890.
  2,3,5-Trichloromaleylacetate <=> 2,4-Dichloro-3-oxoadipate. 2,3,5-Trichloromaleylacetate + 2 NADPH + 2 H+ <=> 2,4-Dichloro-3-oxoadipate + 2 NADP+ + Hydrochloric acid (R09138, EC 1.3.1.32). Catalysed by maleylacetate reductase: A605_00650, A605_02890.
  2-Chloro-5-methylmaleylacetate <=> 5-Methylmaleylacetate. 2-Chloro-5-methylmaleylacetate + NADH + H+ <=> 5-Methylmaleylacetate + NAD+ + Hydrochloric acid (R09223, EC 1.3.1.32). Catalysed by maleylacetate reductase: A605_00650, A605_02890.
  5-Methylmaleylacetate <=> 2-Methyl-3-oxoadipate. 5-Methylmaleylacetate + NADH + H+ <=> 2-Methyl-3-oxoadipate + NAD+ (R09224, EC 1.3.1.32). Catalysed by maleylacetate reductase: A605_00650, A605_02890.
  Methanesulfonic acid <=> Sulfite. Methanesulfonic acid + Reduced FMN + Oxygen <=> FMN + Sulfite + H2O + Formaldehyde (R10206, EC 1.14.14.34, 1.14.14.5). Catalysed by FMN reductase: A605_07990.
  o-Methoxyphenol <=> Catechol. o-Methoxyphenol + [Reduced NADPH---hemoprotein reductase] + Oxygen <=> Catechol + [Oxidized NADPH---hemoprotein reductase] + Formaldehyde + H2O (R12301, EC 1.14.14.-). Catalysed by aromatic O-demethylase, cytochrome P450 subunit: A605_05805; aromatic O-demethylase, reductase subunit: A605_05800.
  2-Aminoethylphosphonate <=> Phosphonoacetaldehyde. 2-Aminoethylphosphonate + Oxygen + H2O <=> Phosphonoacetaldehyde + Ammonia + Hydrogen peroxide (R13389, EC 1.5.3.27). Catalysed by 2-(methylaminoethyl)phosphonate oxidase: A605_10595.

[Other genes on the map]
  A605_02630: ferredoxin [K04755]

This pathway is Microbial metabolism in diverse environments - Corynebacterium halotolerans.
KEGG pathway chn01120

[Modules complete in this genome]
  Pentose phosphate pathway (Pentose phosphate cycle) (M00004)
  Pentose phosphate pathway, oxidative phase, glucose-6P => ribulose-5P (M00006)
  Pentose phosphate pathway, non-oxidative phase, fructose-6P => ribose-5P (M00007)
  Dissimilatory nitrate reduction, nitrate => ammonia (M00530)
  Benzoate degradation, benzoate => catechol / methylbenzoate => methylcatechol (M00551)
  Catechol ortho-cleavage, catechol => 3-oxoadipate (M00568)
  Phosphate acetyltransferase-acetate kinase pathway, acetyl-CoA => acetate (M00579)
  CAM (Crassulacean acid metabolism), dark (M00168)
  Methylcitrate cycle (M00982)
